Gut microbiome atlas model msp_0337: Primary bile acid biosynthesis
Organism: [Eubacterium] sp. 38 16 & CAG:146 (metagenomic species pangenome msp_0337)
4 reactions.
The model file names no subsystems; reactions are grouped by the subsystem or pathway that their identifiers have in BiGG, VMH, KEGG or MetaCyc, so a group may be only a fragment of its pathway.

1. Taurocholate amidohydrolase (rxn02015), EC 3.5.1.24
   H2O + Taurocholate <=> Taurine + Cholate  (cytosol)

2. chenodeoxycholoyltaurine amidohydrolase (rxn02796), EC 3.5.1.24, 3.5.1.74
   H2O + Taurochenodeoxycholate <=> Taurine + Chenodiol  (cytosol)

3. Glycochenodeoxycholate amidohydrolase (rxn02795), EC 3.5.1.24
   H2O + Glycochenodeoxycholate <=> Glycine + Chenodiol  (cytosol)

4. Glycocholate amidohydrolase (rxn04068), EC 3.5.1.24
   H2O + Glycocholate <=> Glycine + Cholate  (cytosol)